KBase model GCF_000355675.1: Purine metabolism
Organism: Thalassolituus oleivorans MIL-1
63 reactions and 56 genes.
The model file names no subsystems; reactions are grouped by the subsystem or pathway that their identifiers have in BiGG, VMH, KEGG or MetaCyc, so a group may be only a fragment of its pathway.

1. guanosine-3',5'-bis(diphosphate) 3'-diphosphohydrolase, EC 3.1.7.2
   H2O + Guanosine 3',5'-bis(diphosphate) => PPi + GDP  (cytosol)
   Genes: spoT

2. ATP:AMP phosphotransferase, EC 2.7.4.3
   ATP + AMP + H+ <=> 2 ADP  (cytosol)
   Genes: adk

3. 1-(5-Phospho-D-ribosyl)-5-amino-4-imidazolecarboxylate carboxy-lyase, EC 4.1.1.21
   H+ + 5'-Phosphoribosyl-4-carboxy-5-aminoimidazole => CO2 + AIR  (cytosol)
   Genes: (TOL_RS10415 and purE) or TOL_RS10415 or purE

4. 2-(Formamido)-N1-(5-phosphoribosyl)acetamidine cyclo-ligase (ADP-forming), EC 6.3.3.1
   ATP + 5'-Phosphoribosylformylglycinamidine <=> ADP + Phosphate + H+ + AIR  (cytosol)
   Genes: purM

5. 2'-Deoxyguanosine 5'-monophosphate phosphohydrolase, EC 3.1.3.5
   H2O + dGMP => Phosphate + Deoxyguanosine  (cytosol)
   Genes: nadN

6. dGTP triphosphohydrolase, EC 3.1.5.1
   H2O + dGTP <=> Deoxyguanosine + Triphosphate  (cytosol)
   Genes: TOL_RS05365

7. Deoxyguanosine:orthophosphate ribosyltransferase, EC 2.4.2.1, 2.4.2.4
   Phosphate + Deoxyguanosine <=> Guanine + deoxyribose-1-phosphate  (cytosol)
   Genes: TOL_RS02495

8. guanosine:phosphate alpha-D-ribosyltransferase, EC 2.4.2.1, 2.4.2.15
   Phosphate + Guanosine <=> Guanine + Ribose 1-phosphate  (cytosol)
   Genes: TOL_RS02495

9. GMP:diphosphate 5-phospho-alpha-D-ribosyltransferase, EC 2.4.2.22, 2.4.2.7, 2.4.2.8
   PRPP + Guanine => PPi + H+ + GMP  (cytosol)
   Genes: TOL_RS06505 and TOL_RS10435 and TOL_RS10430

10. Guanosine 5'-monophosphate phosphohydrolase, EC 3.1.3.5
   H2O + GMP => Phosphate + Guanosine  (cytosol)
   Genes: nadN

11. Guanosine ribohydrolase, EC 3.2.2.1, 3.2.2.8
   H2O + Guanosine <=> D-Ribose + Guanine  (cytosol)
   Genes: TOL_RS15880

12. Adenosine ribohydrolase, EC 3.2.2.1, 3.2.2.7, 3.2.2.8
   H2O + Adenosine <=> D-Ribose + Adenine  (cytosol)
   Genes: TOL_RS15880

13. Xanthosine ribohydrolase, EC 3.2.2.1, 3.2.2.8
   H2O + Xanthosine <=> D-Ribose + XAN  (cytosol)
   Genes: TOL_RS15880

14. Inosine ribohydrolase, EC 3.2.2.1, 3.2.2.2, 3.2.2.8
   H2O + Inosine <=> D-Ribose + HYXN  (cytosol)
   Genes: TOL_RS15880

15. IMP:diphosphate phospho-D-ribosyltransferase, EC 2.4.2.8
   PRPP + HYXN => PPi + H+ + IMP  (cytosol)
   Genes: TOL_RS06505 and TOL_RS10435 and TOL_RS10430

16. IMP:L-aspartate ligase (GDP-forming), EC 6.3.4.4
   GTP + L-Aspartate + IMP => Phosphate + GDP + 2 H+ + Adenylosuccinate  (cytosol)
   Genes: TOL_RS14570

17. N6-(1,2-dicarboxyethyl)AMP AMP-lyase (fumarate-forming), EC 4.3.2.2
   Adenylosuccinate <=> AMP + Fumarate  (cytosol)
   Genes: purB

18. 1-(5'-Phosphoribosyl)-5-amino-4-(N-succinocarboxamide)-imidazole AMP-lyase, EC 4.3.2.2
   SAICAR <=> H+ + Fumarate + AICAR  (cytosol)
   Genes: purB

19. 10-Formyltetrahydrofolate:5'-phosphoribosyl-5-amino-4-imidazolecarboxamide formyltransferase, EC 2.1.2.3
   10-Formyltetrahydrofolate + AICAR <=> Tetrahydrofolate + FAICAR  (cytosol)
   Genes: purH

20. 10-Formyltetrahydrofolate:5'-phosphoribosylglycinamide formyltransferase, EC 2.1.2.2
   10-Formyltetrahydrofolate + GAR <=> H+ + Tetrahydrofolate + N-Formyl-GAR  (cytosol)
   Genes: purN

21. 5'-Phosphoribosylformylglycinamide:L-glutamine amido-ligase (ADP-forming), EC 6.3.5.3
   H2O + ATP + L-Glutamine + N-Formyl-GAR => ADP + Phosphate + L-Glutamate + H+ + 5'-Phosphoribosylformylglycinamidine  (cytosol)
   Genes: purL

22. IMP 1,2-hydrolase (decyclizing), EC 2.1.2.3, 3.5.4.10
   H2O + IMP <=> FAICAR  (cytosol)
   Genes: purH

23. Inosine 5'-monophosphate phosphohydrolase, EC 3.1.3.5, 3.1.3.99
   H2O + IMP => Phosphate + Inosine  (cytosol)
   Genes: nadN

24. inosine:phosphate alpha-D-ribosyltransferase, EC 2.4.2.1, 2.4.2.15
   Phosphate + Inosine <=> HYXN + Ribose 1-phosphate  (cytosol)
   Genes: TOL_RS02495

25. hypoxanthine:NAD+ oxidoreductase, EC 1.17.1.4
   H2O + NAD + HYXN <=> NADH + H+ + XAN  (cytosol)
   Genes: xdhB or xdhA or xdhA

26. xanthine:NAD+ oxidoreductase, EC 1.1.1.204, 1.17.1.4
   H2O + NAD + XAN => NADH + H+ + Urate  (cytosol)
   Genes: xdhB and xdhA

27. XMP:pyrophosphate phosphoribosyltransferase, EC 2.4.2.22, 2.4.2.8
   PRPP + XAN => PPi + H+ + XMP  (cytosol)
   Genes: TOL_RS06505 and TOL_RS10435 and TOL_RS10430

28. Xanthosine-5'-phosphate:L-glutamine amido-ligase (AMP-forming), EC 6.3.5.2
   H2O + ATP + L-Glutamine + XMP => PPi + AMP + L-Glutamate + 3 H+ + GMP  (cytosol)
   Genes: guaA

29. ATP:GMP phosphotransferase, EC 2.7.4.8
   ATP + H+ + GMP <=> ADP + GDP  (cytosol)
   Genes: gmk

30. Xanthosine 5'-phosphate phosphohydrolase, EC 3.1.3.5
   H2O + XMP => Phosphate + Xanthosine  (cytosol)
   Genes: nadN

31. Xanthosine:orthophosphate ribosyltransferase, EC 2.4.2.-, 2.4.2.1
   Phosphate + Xanthosine <=> XAN + Ribose 1-phosphate  (cytosol)
   Genes: TOL_RS02495

32. Adenosine:phosphate alpha-D-ribosyltransferase, EC 2.4.2.1
   Phosphate + Adenosine <=> Adenine + Ribose 1-phosphate  (cytosol)
   Genes: TOL_RS02495

33. Deoxyadenosine:orthophosphate ribosyltransferase, EC 2.4.2.1
   Phosphate + Deoxyadenosine <=> Adenine + deoxyribose-1-phosphate  (cytosol)
   Genes: TOL_RS02495

34. Deoxyinosine:orthophosphate ribosyltransferase, EC 2.4.2.1, 2.4.2.4
   Phosphate + Deoxyinosine <=> HYXN + deoxyribose-1-phosphate  (cytosol)
   Genes: TOL_RS02495

35. IMP:NAD+ oxidoreductase, EC 1.1.1.205
   H2O + NAD + IMP <=> NADH + H+ + XMP  (cytosol)
   Genes: guaB

36. Guanine aminohydrolase, EC 3.5.4.3
   H2O + H+ + Guanine => NH3 + XAN  (cytosol)
   Genes: TOL_RS15940 and guaD

37. Allantoate amidinohydrolase, EC 3.5.3.4
   H2O + Allantoate <=> Urea + Ureidoglycolate  (cytosol)
   Genes: alc

38. Urea amidohydrolase, EC 3.5.1.5
   H2O + 2 H+ + Urea => CO2 + 2 NH3  (cytosol)
   Genes: (ureC and TOL_RS04675 and TOL_RS04670) or (ureE and TOL_RS04680 and TOL_RS04655 and ureG)

39. (S)-ureidoglycolate amidohydrolase (decarboxylating), EC 3.5.1.116, 3.5.3.19
   H2O + 2 H+ + Ureidoglycolate => CO2 + 2 NH3 + Glyoxalate  (cytosol)
   Genes: TOL_RS15830

40. rxn04457
   5-Hydroxy-2-oxo-4-ureido-2,5-dihydro-1H-imidazole-5-carboxylate => CO2 + (R)-Allantoin  (cytosol)

41. 5-phosphoribosylamine:diphosphate phospho-alpha-D-ribosyltransferase (glutamate-amidating), EC 2.4.2.14
   H2O + L-Glutamine + PRPP => PPi + L-Glutamate + H+ + 5-Phosphoribosylamine  (cytosol)
   Genes: purF

42. 5-Phospho-D-ribosylamine:glycine ligase (ADP-forming), EC 6.3.4.13
   ATP + Glycine + 5-Phosphoribosylamine => ADP + Phosphate + H+ + GAR  (cytosol)
   Genes: purD

43. ATP:GDP phosphotransferase, EC 2.7.4.6
   ATP + GDP <=> ADP + GTP  (cytosol)
   Genes: ndk

44. Adenosine 5'-monophosphate phosphohydrolase, EC 3.1.3.5
   H2O + AMP => Phosphate + Adenosine  (cytosol)
   Genes: nadN

45. Adenosine aminohydrolase, EC 3.5.4.4
   H2O + H+ + Adenosine => NH3 + Inosine  (cytosol)
   Genes: TOL_RS11680 and TOL_RS15885

46. P1,P4-bis(5'-adenosyl)-tetraphosphate nucleotidebisphosphohydrolase, EC 3.6.1.41
   H2O + AppppA => 2 ADP  (cytosol)
   Genes: TOL_RS02890

47. ATP:(d)GMP phosphotransferase, EC 2.7.4.12, 2.7.4.8
   ATP + H+ + dGMP <=> ADP + dGDP  (cytosol)
   Genes: gmk

48. ATP:dGDP phosphotransferase, EC 2.7.4.6
   ATP + dGDP <=> ADP + dGTP  (cytosol)
   Genes: ndk

49. 1-(5-Phosphoribosyl)-5-amino-4-carboxyimidazole:L-aspartate ligase (ADP-forming), EC 6.3.2.6
   ATP + L-Aspartate + 5'-Phosphoribosyl-4-carboxy-5-aminoimidazole => ADP + Phosphate + H+ + SAICAR  (cytosol)
   Genes: purC

50. ATP:IDP phosphotransferase, EC 2.7.4.6
   ATP + IDP <=> ADP + ITP  (cytosol)
   Genes: ndk

51. ADPribose ribophosphohydrolase, EC 3.6.1.-, 3.6.1.13, 3.6.1.21
   H2O + ADPribose => AMP + 2 H+ + ribose-5-phosphate  (cytosol)
   Genes: TOL_RS06590 and TOL_RS16185 and TOL_RS00160 and TOL_RS05405

52. 2'-Deoxyadenosine 5'-diphosphate:oxidized-thioredoxin 2'-oxidoreductase, EC 1.17.4.1
   ADP + trdrd => H2O + dADP + trdox  (cytosol)
   Genes: nrdB or nrdA

53. ATP:dAMP phosphotransferase, EC 2.7.4.11, 2.7.4.3
   ATP + H+ + dAMP <=> ADP + dADP  (cytosol)
   Genes: adk

54. ATP:dADP phosphotransferase, EC 2.7.4.6
   ATP + dADP <=> ADP + dATP  (cytosol)
   Genes: ndk

55. ATP:sulfate adenylyltransferase, EC 2.7.7.4
   ATP + Sulfate <=> PPi + APS  (cytosol)
   Genes: (cysD and cysD) or cysN

56. ATP:adenylylsulfate 3'-phosphotransferase, EC 2.7.1.25
   ATP + APS <=> ADP + 3-phosphoadenylylsulfate + H+  (cytosol)
   Genes: cysC

57. ATP:GTP 3'-diphosphotransferase, EC 2.7.6.5
   ATP + GTP <=> AMP + 2 H+ + Guanosine 5'-triphosphate,3'-diphosphate  (cytosol)
   Genes: relA or spoT

58. ATP diphosphate-lyase (cyclizing; 3',5'-cyclic-AMP-forming), EC 4.6.1.1
   ATP => PPi + H+ + cAMP  (cytosol)
   Genes: (TOL_RS17670 and TOL_RS01270 and TOL_RS17300 and TOL_RS14815 and TOL_RS09345) or (TOL_RS17670 and TOL_RS01270 and TOL_RS17300 and TOL_RS14815 and TOL_RS09345)

59. 2',3'-Cyclic AMP 3'-nucleotidohydrolase, EC 3.1.4.16
   H2O + 2',3'-Cyclic AMP => H+ + 3'-AMP  (cytosol)
   Genes: TOL_RS13680

60. 2',3'-Cyclic GMP 3'-nucleotidohydrolase, EC 3.1.4.16
   H2O + 2',3'-Cyclic GMP => H+ + Gp  (cytosol)
   Genes: TOL_RS13680

61. 2'-Deoxyadenosine 5'-monophosphate phosphohydrolase, EC 3.1.3.5
   H2O + dAMP => Phosphate + Deoxyadenosine  (cytosol)
   Genes: nadN

62. Deoxyadenosine aminohydrolase, EC 3.5.4.4
   H2O + H+ + Deoxyadenosine => NH3 + Deoxyinosine  (cytosol)
   Genes: TOL_RS11680 and TOL_RS15885

63. 2'-Deoxyguanosine 5'-diphosphate:oxidized-thioredoxin 2'-oxidoreductase, EC 1.17.4.1
   GDP + trdrd => H2O + dGDP + trdox  (cytosol)
   Genes: nrdB or nrdA

Genes: TOL_RS06505, TOL_RS10435, TOL_RS10430, TOL_RS02495, purB, xdhB, xdhA, cysC, spoT, TOL_RS15830, adk, nadN, TOL_RS10415, purE, guaA, alc, TOL_RS15880, purF, ndk, TOL_RS14570, TOL_RS05365, TOL_RS02890, gmk, purC, purH, TOL_RS06590, TOL_RS16185, TOL_RS00160, TOL_RS05405, purD, nrdB, nrdA, cysD, cysN, relA, TOL_RS17670, TOL_RS01270, TOL_RS17300, TOL_RS14815, TOL_RS09345, ureC, TOL_RS04675, TOL_RS04670, ureE, TOL_RS04680, TOL_RS04655, ureG, purM, TOL_RS13680, guaB, purL, TOL_RS15940, guaD, purN, TOL_RS11680, TOL_RS15885